One subsystem of blankName (QuantitativeBiology/ai-hackathon-humangem), a genome-scale metabolic model of Homo sapiens: 572 reactions and 55 genes (part 3 of 4).

288. 2HATVLACGLUCitr
   2-hydroxy-atorvastatin-lactone-glucuronide [endoplasmic reticulum] ⇌ 2-hydroxy-atorvastatin-lactone-glucuronide [cytosol]

289. efflux of 2-hydroxy-atorvastatin-lactone-glucuronide into bile
   ATP [cytosol] + H2O [cytosol] + 2-hydroxy-atorvastatin-lactone-glucuronide [cytosol] → ADP [cytosol] + H+ [cytosol] + Pi [cytosol] + 2-hydroxy-atorvastatin-lactone-glucuronide [extracellular]
   Genes: ABCC2 or ABCB1
   Evidence: PMID 17470524, 16258024

290. oxidation of atorvastatin lactone to 4-hydroxy-atorvastatin-lactone in hepatocytes, EC 1.14.13.-, 1.14.14.1
   H+ + NADPH + O2 + atorvastatin-lactone → H2O + NADP+ + 4-hydroxy-atorvastatin-lactone / para-hydroxy-atorvastatin lactone  (endoplasmic reticulum)
   Genes: CYP3A5 or CYP3A4
   Evidence: PMID 14531725, 9804052, 12036392, 15998357, 16388406, 18720283

291. 4HATVLACitr
   4-hydroxy-atorvastatin-lactone / para-hydroxy-atorvastatin lactone [endoplasmic reticulum] ⇌ 4-hydroxy-atorvastatin-lactone / para-hydroxy-atorvastatin lactone [cytosol]

292. conversion of 4-hydroxy-atorvastatin-lactone to its acid form in hepatocytes, EC 3.1.1.2
   H2O + 4-hydroxy-atorvastatin-lactone / para-hydroxy-atorvastatin lactone → H+ + 4-hydroxy-atorvastatin-acid / para-hydroxy-atorvastatin acid  (cytosol)
   Genes: PON3
   Evidence: PMID 11038166, 14531725, 11950779

293. efflux of 4-hydroxy-atorvastatin-acid into bile
   ATP [cytosol] + H2O [cytosol] + 4-hydroxy-atorvastatin-acid / para-hydroxy-atorvastatin acid [cytosol] → ADP [cytosol] + H+ [cytosol] + Pi [cytosol] + 4-hydroxy-atorvastatin-acid / para-hydroxy-atorvastatin acid [extracellular]
   Genes: ABCC2 or ABCB1
   Evidence: PMID 17470524, 16258024

294. efflux of 4-hydroxy-atorvastatin-acid into portal blood
   4-hydroxy-atorvastatin-acid / para-hydroxy-atorvastatin acid [cytosol] ⇌ 4-hydroxy-atorvastatin-acid / para-hydroxy-atorvastatin acid [extracellular]
   Evidence: PMID 14531725, 9804052, 12036392, 18720283

295. conversion of 4-hydroxy-atorvastatin-lactone to its acid form in hepatocytes
   ATP + 4-hydroxy-atorvastatin-acid / para-hydroxy-atorvastatin acid → AMP + PPi + 4-hydroxy-atorvastatin-lactone / para-hydroxy-atorvastatin lactone  (cytosol)
   Evidence: PMID 11038166, 14531725, 11950779

296. efflux of 4-hydroxy-atorvastatin-lactone into bile
   ATP [cytosol] + H2O [cytosol] + 4-hydroxy-atorvastatin-lactone / para-hydroxy-atorvastatin lactone [cytosol] → ADP [cytosol] + H+ [cytosol] + Pi [cytosol] + 4-hydroxy-atorvastatin-lactone / para-hydroxy-atorvastatin lactone [extracellular]
   Genes: ABCC2 or ABCB1
   Evidence: PMID 17470524, 16258024

297. efflux of 4-hydroxy-atorvastatin-lactone into portal blood
   4-hydroxy-atorvastatin-lactone / para-hydroxy-atorvastatin lactone [cytosol] ⇌ 4-hydroxy-atorvastatin-lactone / para-hydroxy-atorvastatin lactone [extracellular]
   Evidence: PMID 14531725, 9804052, 12036392, 18720283

298. 4HATVACIDitr
   4-hydroxy-atorvastatin-acid / para-hydroxy-atorvastatin acid [endoplasmic reticulum] ⇌ 4-hydroxy-atorvastatin-acid / para-hydroxy-atorvastatin acid [cytosol]

299. glucuronidation of atorvastatin lactone to atorvastain lactone ether glucuronide (G3) in hepatocytes, EC 2.4.1.17
   UDP-glucuronate + atorvastatin-lactone → H+ + UDP + atorvastatin-lactone-ether-glucuronide / G3  (endoplasmic reticulum)
   Genes: UGT2B7 or UGT1A1 or UGT1A8 or UGT1A3 or UGT1A4
   Evidence: PMID 17470524

300. spontaneous conversion of atorvastain lactone ether glucuronide (G3) to atorvastatin-lactone in hepatocytes
   H2O + atorvastatin-lactone-ether-glucuronide / G3 → glucuronate + atorvastatin-lactone  (endoplasmic reticulum)
   Evidence: PMID 17470524

301. ATVACIDitr
   atorvastatin-acid [cytosol] ⇌ atorvastatin-acid [endoplasmic reticulum]

302. oxidation of atorvastatin acid to 2-hydroxy-atorvastatin-acid in hepatocytes, EC 1.14.13.-, 1.14.14.1
   H+ + NADPH + O2 + atorvastatin-acid → H2O + NADP+ + 2-hydroxy-atorvastatin-acid / ortho-hydroxy-atorvastatin acid  (endoplasmic reticulum)
   Genes: CYP3A5 or CYP2C8 or CYP3A4
   Evidence: PMID 14531725, 9804052, 12036392, 15998357, 16388406, 18720283

303. glucuronidation of 2-hydroxy-atorvastatin-acid in hepatocytes, EC 2.4.1.17
   UDP-glucuronate + 2-hydroxy-atorvastatin-acid / ortho-hydroxy-atorvastatin acid → UDP + 2-hydroxy-atorvastatin-acyl-glucuronide  (endoplasmic reticulum)
   Genes: UGT1A3 or UGT1A4
   Evidence: PMID 17470524, 16258024

304. 2HATVACIDGLUCitr
   2-hydroxy-atorvastatin-acyl-glucuronide [endoplasmic reticulum] ⇌ 2-hydroxy-atorvastatin-acyl-glucuronide [cytosol]

305. efflux of 2-hydroxy-atorvastatin-acyl-glucuronide into bile
   ATP [cytosol] + H2O [cytosol] + 2-hydroxy-atorvastatin-acyl-glucuronide [cytosol] → ADP [cytosol] + H+ [cytosol] + Pi [cytosol] + 2-hydroxy-atorvastatin-acyl-glucuronide [extracellular]
   Genes: ABCC2 or ABCB1
   Evidence: PMID 17470524, 16258024

306. 2HATVACIDitr
   2-hydroxy-atorvastatin-acid / ortho-hydroxy-atorvastatin acid [endoplasmic reticulum] ⇌ 2-hydroxy-atorvastatin-acid / ortho-hydroxy-atorvastatin acid [cytosol]

307. conversion of 2-hydroxy-atorvastatin-acid to its lactone form in hepatocytes
   ATP + 2-hydroxy-atorvastatin-acid / ortho-hydroxy-atorvastatin acid → AMP + PPi + 2-hydroxy-atorvastatin-lactone / ortho-hydroxy-atorvastatin lactone  (cytosol)
   Evidence: PMID 11038166, 14531725, 11950779

308. conversion of 2-hydroxy-atorvastatin-lactone to its acid form in hepatocytes, EC 3.1.1.2
   H2O + 2-hydroxy-atorvastatin-lactone / ortho-hydroxy-atorvastatin lactone → H+ + 2-hydroxy-atorvastatin-acid / ortho-hydroxy-atorvastatin acid  (cytosol)
   Genes: PON3
   Evidence: PMID 11038166, 14531725, 11950779

309. efflux of 2-hydroxy-atorvastatin-acid into bile
   ATP [cytosol] + H2O [cytosol] + 2-hydroxy-atorvastatin-acid / ortho-hydroxy-atorvastatin acid [cytosol] → ADP [cytosol] + H+ [cytosol] + Pi [cytosol] + 2-hydroxy-atorvastatin-acid / ortho-hydroxy-atorvastatin acid [extracellular]
   Genes: ABCC2 or ABCB1
   Evidence: PMID 17470524, 16258024

310. efflux of 2-hydroxy-atorvastatin-acid into portal blood
   2-hydroxy-atorvastatin-acid / ortho-hydroxy-atorvastatin acid [cytosol] ⇌ 2-hydroxy-atorvastatin-acid / ortho-hydroxy-atorvastatin acid [extracellular]
   Evidence: PMID 14531725, 9804052, 12036392, 18720283

311. efflux of 2-hydroxy-atorvastatin-lactone into bile
   ATP [cytosol] + H2O [cytosol] + 2-hydroxy-atorvastatin-lactone / ortho-hydroxy-atorvastatin lactone [cytosol] → ADP [cytosol] + H+ [cytosol] + Pi [cytosol] + 2-hydroxy-atorvastatin-lactone / ortho-hydroxy-atorvastatin lactone [extracellular]
   Genes: ABCC2 or ABCB1
   Evidence: PMID 17470524, 16258024

312. efflux of 2-hydroxy-atorvastatin-lactone into portal blood
   2-hydroxy-atorvastatin-lactone / ortho-hydroxy-atorvastatin lactone [cytosol] ⇌ 2-hydroxy-atorvastatin-lactone / ortho-hydroxy-atorvastatin lactone [extracellular]
   Evidence: PMID 14531725, 9804052, 12036392, 18720283

313. oxidation of atorvastatin acid to 4-hydroxy-atorvastatin-acid in hepatocytes, EC 1.14.13.-, 1.14.14.1
   H+ + NADPH + O2 + atorvastatin-acid → H2O + NADP+ + 4-hydroxy-atorvastatin-acid / para-hydroxy-atorvastatin acid  (endoplasmic reticulum)
   Genes: CYP3A5 or CYP2C8 or CYP3A4
   Evidence: PMID 14531725, 9804052, 12036392, 15998357, 16388406, 18720283

314. glucuronidation of atorvastatin to atorvastatin acyl glucuronide (G2) in hepatocytes, EC 2.4.1.17
   UDP-glucuronate + atorvastatin-acid → UDP + atorvastatin-acyl-glucuronide / G2  (endoplasmic reticulum)
   Genes: UGT2B7 or UGT1A1 or UGT1A8 or UGT1A3 or UGT1A4
   Evidence: PMID 17470524

315. spontaneous conversion of glucuronide (G2) to lactone form of atorvastatin
   atorvastatin-acyl-glucuronide / G2 → glucuronate + atorvastatin-lactone  (endoplasmic reticulum)
   Evidence: PMID 17470524

316. glucuronidation of atorvastatin to atorvastatin ether glucuronide (G1) in hepatocytes, EC 2.4.1.17
   2 UDP-glucuronate + atorvastatin-acid → 2 H+ + 2 UDP + atorvastatin-ether-glucuronide -G1  (endoplasmic reticulum)
   Genes: UGT1A9 or UGT1A3 or UGT1A4
   Evidence: PMID 17470524

317. spontaneous conversion of atorvastatin ether glucuronide (G1) to atorvastatin-acid
   2 H2O + atorvastatin-ether-glucuronide -G1 → 2 glucuronate + atorvastatin-acid  (endoplasmic reticulum)
   Evidence: PMID 17470524

318. uptake of torasemide into hepatocytes via OAT1
   AKG [cytosol] + Na+ [extracellular] + Torasemide [extracellular] ⇌ AKG [extracellular] + Na+ [cytosol] + Torasemide [cytosol]
   Genes: SLC22A6
   Evidence: PMID 15039295, 16934049, 15592327, 10919840

319. uptake of torasemide into enterocytes via diffusion
   Torasemide [extracellular] ⇌ Torasemide [cytosol]

320. TMDitr
   Torasemide [cytosol] ⇌ Torasemide [endoplasmic reticulum]

321. tolyl methylhydroxylation of torasemide in hepatocytes, EC 1.14.13.-
   H+ + NADPH + O2 + Torasemide → H2O + NADP+ + Torasemide-M1  (endoplasmic reticulum)
   Genes: CYP2C9
   Evidence: PMID 7891318, 9474471, 15592327, 16969365, 19442083

322. oxidation of torasemide-M1 to M5 in hepatocytes, EC 1.14.13.-
   O2 + Torasemide-M1 → H+ + H2O + Torasemide-M5  (endoplasmic reticulum)
   Genes: CYP2C9
   Evidence: PMID 7891318, 9474471, 15592327, 16969365, 19442083

323. TMDM5itr
   Torasemide-M5 [cytosol] ⇌ Torasemide-M5 [endoplasmic reticulum]

324. TMDM1itr
   Torasemide-M1 [endoplasmic reticulum] ⇌ Torasemide-M1 [cytosol]

325. hydroxylation of torasemide to torasemide-M3 in hepatocytes
   H+ + NADPH + O2 + Torasemide → H2O + NADP+ + Torasemide-M3  (endoplasmic reticulum)
   Evidence: PMID 7891318, 9474471, 15592327, 16969365, 19442083

326. TMDM3itr
   Torasemide-M3 [cytosol] ⇌ Torasemide-M3 [endoplasmic reticulum]

327. efflux of losartan by P-gp from the enterocytes into lumen, EC 3.6.3.44
   ATP [cytosol] + H2O [cytosol] + Losartan [cytosol] → ADP [cytosol] + H+ [cytosol] + Pi [cytosol] + Losartan [extracellular]
   Genes: ABCB1
   Evidence: PMID 20103563

328. uptake of losartan via diffusion into enterocytes
   Losartan [extracellular] ⇌ Losartan [cytosol]
   Evidence: PMID 10725273, 18824524

329. LSTNitr
   Losartan [cytosol] ⇌ Losartan [endoplasmic reticulum]

330. oxidation of losartan to active metabolite EXP3174 (M6) in hepatocytes, EC 1.14.13.-
   O2 + Losartan → H+ + H2O + Losartan-E3174/ losartan-M6  (endoplasmic reticulum)
   Genes: CYP2C9 or CYP3A4
   Evidence: PMID 16029066, 7736913, 1352222, 8529329, 7736926, 11408373

331. glucuronidation of losartan-M6 to losartan-M4 in hepatocytes
   UDP-glucuronate + Losartan-E3174/ losartan-M6 → UDP + Losartan-M4 (glucuronide derivative)  (endoplasmic reticulum)
   Evidence: PMID 16029066, 1352222, 18378273

332. LSTNM4itr
   Losartan-M4 (glucuronide derivative) [cytosol] ⇌ Losartan-M4 (glucuronide derivative) [endoplasmic reticulum]

333. LST4EXPitr
   Losartan-E3174/ losartan-M6 [endoplasmic reticulum] ⇌ Losartan-E3174/ losartan-M6 [cytosol]

334. formation of losartan-N1-glucuronide in hepatocytes, EC 2.4.1.17
   UDP-glucuronate + Losartan → UDP + Losartan-N1-glucuronide  (endoplasmic reticulum)
   Genes: UGT1A10
   Evidence: PMID 18378273

335. LSTN1GLUCitr
   Losartan-N1-glucuronide [cytosol] ⇌ Losartan-N1-glucuronide [endoplasmic reticulum]

336. oxidation of losartan to Losartan-M1 in hepatocytes, EC 1.14.13.-
   H+ + NADPH + O2 + Losartan → H2O + NADP+ + Losartan-M1  (endoplasmic reticulum)
   Genes: CYP2C9 or CYP3A4
   Evidence: PMID 16029066, 1352222, 18378273

337. LSTNM1itr
   Losartan-M1 [cytosol] ⇌ Losartan-M1 [endoplasmic reticulum]

338. oxidation of losartan to Losartan-M2 in hepatocytes, EC 1.14.13.-
   H+ + NADPH + O2 + Losartan → H2O + NADP+ + Losartan-M2  (endoplasmic reticulum)
   Genes: CYP2C9 or CYP3A4
   Evidence: PMID 16029066, 1352222, 18378273

339. LSTNM2itr
   Losartan-M2 [cytosol] ⇌ Losartan-M2 [endoplasmic reticulum]

340. oxidation of losartan to Losartan-M5 in hepatocytes, EC 1.14.13.-
   H+ + NADPH + O2 + Losartan → H2O + NADP+ + Losartan-M5  (endoplasmic reticulum)
   Genes: CYP2C9 or CYP3A4
   Evidence: PMID 16029066, 1352222, 18378273

341. LSTNM5itr
   Losartan-M5 [cytosol] ⇌ Losartan-M5 [endoplasmic reticulum]

342. glucuronidation of losartan to losartan-M7/Losartan-N2-glucuronide in hepatocytes, EC 2.4.1.17
   UDP-glucuronate + Losartan → UDP + Losartan-N2-glucuronide / Losartan-M7  (endoplasmic reticulum)
   Genes: UGT2B7 or UGT2B17 or UGT1A9 or UGT1A1 or UGT1A8 or UGT1A10 or UGT1A3 or UGT1A7 or UGT1A4
   Evidence: PMID 16029066, 1352222, 18378273

343. LSTNM7itr
   Losartan-N2-glucuronide / Losartan-M7 [endoplasmic reticulum] ⇌ Losartan-N2-glucuronide / Losartan-M7 [cytosol]

344. uptake of Losartan-N2-glucuronide / Losartan-M7 into hepatocytes via diffusion
   Losartan-N2-glucuronide / Losartan-M7 [extracellular] ⇌ Losartan-N2-glucuronide / Losartan-M7 [cytosol]
   Evidence: PMID 16029066

345. efflux of Losartan-N1-glucuronide into hepatic vein
   Losartan-N1-glucuronide [cytosol] ⇌ Losartan-N1-glucuronide [extracellular]
   Evidence: PMID 9918907, 16029066, 9518174, 1352222

346. efflux of Losartan-M1 into hepatic vein
   Losartan-M1 [cytosol] ⇌ Losartan-M1 [extracellular]
   Evidence: PMID 9918907, 16029066, 9518174, 1352222

347. efflux of Losartan-M2 into hepatic vein
   Losartan-M2 [cytosol] ⇌ Losartan-M2 [extracellular]
   Evidence: PMID 9918907, 16029066, 9518174, 1352222

348. efflux of Losartan-M4 (glucuronide derivative) into hepatic vein
   Losartan-M4 (glucuronide derivative) [cytosol] ⇌ Losartan-M4 (glucuronide derivative) [extracellular]
   Evidence: PMID 9918907, 16029066, 9518174, 1352222

349. efflux of Losartan-M5 into hepatic vein
   Losartan-M5 [cytosol] ⇌ Losartan-M5 [extracellular]
   Evidence: PMID 9918907, 16029066, 9518174, 1352222

350. efflux of N-desmethyl-rosuvastatin into bile
   ATP [cytosol] + H2O [cytosol] + N-desmethyl-rosuvastatin [cytosol] → ADP [cytosol] + H+ [cytosol] + Pi [cytosol] + N-desmethyl-rosuvastatin [extracellular]
   Genes: ABCG2
   Note: https://link.springer.com/chapter/10.1007/978-1-4419-0840-7_2

351. oxidation of nifepine to nitropyridine metabolite in hepatocytes
   NADP+ + nifedipine → H+ + NADPH + Nitropyridine metabolite of nifedipine  (cytosol)
   Evidence: PMID 3203042, 12814972, 3609112

352. exit of nitropyridine metabolite of nifedipine into portal vein
   Nitropyridine metabolite of nifedipine [cytosol] ⇌ Nitropyridine metabolite of nifedipine [extracellular]
   Evidence: PMID 3203042

353. NFDNPYitr
   Nitropyridine metabolite of nifedipine [cytosol] ⇌ Nitropyridine metabolite of nifedipine [endoplasmic reticulum]

354. demethylation of nitropyridine metabolite of nifedipine in hepatocytes
   SAH + Nitropyridine metabolite of nifedipine → SAM + acid metabolite of nifedipine  (endoplasmic reticulum)
   Evidence: PMID 3203042, 12814972, 3609112

355. oxidation of acid metabolite of nifedipine in hepatocytes, EC 1.14.13.-, 1.14.14.1
   H+ + NADPH + O2 + acid metabolite of nifedipine → H2O + NADP+ + hydroxy metabolite of nifedipine  (endoplasmic reticulum)
   Genes: CYP3A5 or CYP3A4
   Evidence: PMID 3203042, 12814972, 3609112

356. NFDOHitr
   hydroxy metabolite of nifedipine [endoplasmic reticulum] ⇌ hydroxy metabolite of nifedipine [cytosol]

357. lactonization of hydroxy metabolite of nifedipine in hepatocytes
   H+ + hydroxy metabolite of nifedipine ⇌ H2O + lactone form of nifedipine  (cytosol)
   Evidence: PMID 3203042, 12814972, 3609112

358. exit of lactone form of nifedipine into portal vein
   lactone form of nifedipine [cytosol] ⇌ lactone form of nifedipine [extracellular]
   Evidence: PMID 3203042

359. exit of hydroxy metabolite of nifedipine into portal vein
   hydroxy metabolite of nifedipine [cytosol] ⇌ hydroxy metabolite of nifedipine [extracellular]
   Evidence: PMID 3203042

360. NFDACitr
   acid metabolite of nifedipine [endoplasmic reticulum] ⇌ acid metabolite of nifedipine [cytosol]

361. exit of acid metabolite of nifedipine into portal vein
   acid metabolite of nifedipine [cytosol] ⇌ acid metabolite of nifedipine [extracellular]
   Evidence: PMID 3203042

362. efflux of pitavastatin-M3 into bile
   ATP [cytosol] + H2O [cytosol] + pitavastatin-M3 [cytosol] → ADP [cytosol] + H+ [cytosol] + Pi [cytosol] + pitavastatin-M3 [extracellular]
   Genes: ABCG2
   Note: https://link.springer.com/chapter/10.1007/978-1-4419-0840-7_2

363. efflux of rosuvastatin-5S-lactone into bile
   ATP [cytosol] + H2O [cytosol] + rosuvastatin-5S-lactone [cytosol] → ADP [cytosol] + H+ [cytosol] + Pi [cytosol] + rosuvastatin-5S-lactone [extracellular]
   Genes: ABCG2
   Note: https://link.springer.com/chapter/10.1007/978-1-4419-0840-7_2

364. conversion of lactone to open acid form of rosuvastatin, EC 3.1.1.81
   2 H2O + rosuvastatin-5S-lactone → 2 H+ + rosuvastatin  (cytosol)
   Genes: PON3
   Evidence: PMID 14693307, 11256847, 22108655, 11950779, 15801541

365. efflux of thiomethyl-sulphoxide-acetaminophen-glucuronide into hepatic vein
   ATP [cytosol] + H2O [cytosol] + thiomethyl-sulphoxide-acetaminophen-glucuronide [cytosol] → ADP [cytosol] + H+ [cytosol] + Pi [cytosol] + thiomethyl-sulphoxide-acetaminophen-glucuronide [extracellular]
   Evidence: PMID 1026559, 11215692

366. 3OHACMPitr
   3-hydroxy-acetaminophen [cytosol] ⇌ 3-hydroxy-acetaminophen [endoplasmic reticulum]

367. AM1ACCSitr
   AM1Ac (cyclosporine) [cytosol] ⇌ AM1Ac (cyclosporine) [endoplasmic reticulum]

368. AM1CGLCitr
   AM1c-glucuronide (cyclosporine) [cytosol] ⇌ AM1c-glucuronide (cyclosporine) [endoplasmic reticulum]

369. EPOXTACitr
   31-O-Desmethyl,19-Hydroxy,37, 39-Epoxy-tacrolimus [cytosol] ⇌ 31-O-Desmethyl,19-Hydroxy,37, 39-Epoxy-tacrolimus [endoplasmic reticulum]

370. FVSTETitr
   des-isopropyl-dihydro-fluvastatin-tetranor [cytosol] ⇌ des-isopropyl-dihydro-fluvastatin-tetranor [endoplasmic reticulum]

371. glucuronidation of des-isopropyl-dihydro-fluvastatin-tetranor
   UDP-glucuronate + des-isopropyl-dihydro-fluvastatin-tetranor → H+ + UDP + des-isopropyl-dihydro-fluvastatin-tetranor-glucuronide  (endoplasmic reticulum)
   Evidence: PMID 8104114

372. FVSTETGLUitr
   des-isopropyl-dihydro-fluvastatin-tetranor-glucuronide [cytosol] ⇌ des-isopropyl-dihydro-fluvastatin-tetranor-glucuronide [endoplasmic reticulum]

373. GTACMPitr
   glucuronide-thiomethyl-acetaminophen conjugate [cytosol] ⇌ glucuronide-thiomethyl-acetaminophen conjugate [endoplasmic reticulum]

374. TSACMGLUCitr
   thiomethyl-sulphoxide-acetaminophen-glucuronide [cytosol] ⇌ thiomethyl-sulphoxide-acetaminophen-glucuronide [endoplasmic reticulum]

375. H2O2itr
   H2O2 [endoplasmic reticulum] ⇌ H2O2 [cytosol]

376. UDPRIBc
   H2O + NAD+ + UDP-glucuronate → CO2 + NADH + udp-ribose  (cytosol)

377. PAPSitr
   PAPS [endoplasmic reticulum] ⇌ PAPS [cytosol]

378. sulphation of acetaminophen in hepatocytes, EC 2.8.2.1
   PAPS + acetaminophen/paracetamol → H+ + PAP + sulphate-conjugate-acetaminophen  (cytosol)
   Genes: SULT1A1
   Evidence: PMID 2088871, 11535246, 9194521, 11215692

379. efflux of acetaminophen-sulphate into hepatic vein
   ATP [cytosol] + H2O [cytosol] + sulphate-conjugate-acetaminophen [cytosol] → ADP [cytosol] + H+ [cytosol] + Pi [cytosol] + sulphate-conjugate-acetaminophen [extracellular]
   Genes: ABCC3 or ABCC4
   Evidence: PMID 17640958

380. conjugation of cyclosporine with sulphate for excretion in hepatocytes
   PAPS + cyclosporine → H+ + PAP + cyclosporine-sulphate  (cytosol)
   Evidence: PMID 8361996

381. efflux of cyclosporine-sulphate into bile
   ATP [cytosol] + H2O [cytosol] + cyclosporine-sulphate [cytosol] → ADP [cytosol] + H+ [cytosol] + Pi [cytosol] + cyclosporine-sulphate [extracellular]
   Evidence: PMID 8361996, 8595701, 3276417, 1788988
   Note: https://link.springer.com/chapter/10.1007/978-1-4419-0840-7_2

382. efflux of cyclosporine-sulphate into hepatic vein
   cyclosporine-sulphate [cytosol] ⇌ cyclosporine-sulphate [extracellular]
   Evidence: PMID 8361996, 8595701, 3276417, 1788988
   Note: https://link.springer.com/chapter/10.1007/978-1-4419-0840-7_2

383. sulphation of thiomethyl-acetaminophen conjugate in hepatocytes
   PAPS + thiomethyl-conjugate-acetaminophen → H+ + PAP + sulphate-conjugate of thiomethyl-acetaminophen  (cytosol)
   Evidence: PMID 1026559

384. efflux of sulphate-thiomethyl-acetaminophen conjugate into hepatic vein
   ATP [cytosol] + H2O [cytosol] + sulphate-conjugate of thiomethyl-acetaminophen [cytosol] → ADP [cytosol] + H+ [cytosol] + Pi [cytosol] + sulphate-conjugate of thiomethyl-acetaminophen [extracellular]
   Evidence: PMID 1026559, 11215692

385. sulphation of thiomethyl-sulphoxide-conjugate of acetaminophen in hepatocytes
   PAPS + thiomethyl-sulphoxide-conjugate-acetaminophen → H+ + PAP + thiomethyl-sulphoxide-acetaminophen-sulphate  (cytosol)
   Evidence: PMID 1026559

386. efflux of thiomethyl-sulphoxide-acetaminophen-sulphate into hepatic vein
   ATP [cytosol] + H2O [cytosol] + thiomethyl-sulphoxide-acetaminophen-sulphate [cytosol] → ADP [cytosol] + H+ [cytosol] + Pi [cytosol] + thiomethyl-sulphoxide-acetaminophen-sulphate [extracellular]
   Evidence: PMID 1026559, 11215692

387. oxidation of tacrolimus in hepatocytes, EC 1.14.13.-, 1.14.14.1
   H+ + NADPH + O2 + Tacrolimus → H2O + NADP+ + 12-HT or M-VI, 12-hydroxy tacrolimus  (endoplasmic reticulum)
   Genes: CYP3A5 or CYP3A4
   Evidence: PMID 16501005, 12190331, 7536652, 1382896, 17965516

388. 12HTACRitr
   12-HT or M-VI, 12-hydroxy tacrolimus [endoplasmic reticulum] ⇌ 12-HT or M-VI, 12-hydroxy tacrolimus [cytosol]

389. efflux of 12-hydroxy tacrolimus into intestinal lumen by ABC transporter
   ATP [cytosol] + H2O [cytosol] + 12-HT or M-VI, 12-hydroxy tacrolimus [cytosol] → ADP [cytosol] + H+ [cytosol] + Pi [cytosol] + 12-HT or M-VI, 12-hydroxy tacrolimus [extracellular]
   Evidence: PMID 12190331

390. exit of 12-hydroxy tacrolimus into portal blood
   12-HT or M-VI, 12-hydroxy tacrolimus [cytosol] ⇌ 12-HT or M-VI, 12-hydroxy tacrolimus [extracellular]
   Evidence: PMID 12676880, 8732283, 12676880

391. demethylation of 13-O-desmethyl-tacrolimus to 13,31-O-Didesmethyl-tacrolimus in hepatocytes
   H+ + SAH + 13-O-desmethyl tacrolimus, 13-DMT or M-I → SAM + 13,31-O-Didesmethyl-tacrolimus  (endoplasmic reticulum)
   Evidence: PMID 12190331, 7536652, 17965516

392. 13HTACRitr
   13,31-O-Didesmethyl-tacrolimus [endoplasmic reticulum] ⇌ 13,31-O-Didesmethyl-tacrolimus [cytosol]

393. efflux of 13,31-O-Didesmethyl-tacrolimus into bile
   ATP [cytosol] + H2O [cytosol] + 13,31-O-Didesmethyl-tacrolimus [cytosol] → ADP [cytosol] + H+ [cytosol] + Pi [cytosol] + 13,31-O-Didesmethyl-tacrolimus [extracellular]
   Evidence: PMID 10348790, 17965516, 12190331, 7534100

394. exit of 13,31-O-Didesmethyl-tacrolimus into hepatic vein
   13,31-O-Didesmethyl-tacrolimus [cytosol] → 13,31-O-Didesmethyl-tacrolimus [extracellular]
   Evidence: PMID 10348790, 17965516, 12190331, 7534100

395. demethylation of 31-O-desmethyl-tacrolimus to 13,31-O-Didesmethyl-tacrolimus in hepatocytes
   H+ + SAH + 31-DMT or M-II, 31-O-desmethyl tacrolimus → SAM + 13,31-O-Didesmethyl-tacrolimus  (endoplasmic reticulum)
   Evidence: PMID 12190331, 7536652, 17965516

396. demthylation of tacrolimus to 13-O-desmethyl tacrolimus in hepatocytes
   H+ + SAH + Tacrolimus → SAM + 13-O-desmethyl tacrolimus, 13-DMT or M-I  (endoplasmic reticulum)
   Evidence: PMID 16501005, 12190331, 7536652, 1382896

397. demthylation of 13-O-desmethyl tacrolimus to 13,15-O-didesmethyl tacrolimus in hepatocytes
   H+ + SAH + 13-O-desmethyl tacrolimus, 13-DMT or M-I → SAM + 13,15-O-didesmethyl tacrolimus  (endoplasmic reticulum)
   Evidence: PMID 16501005, 12190331, 7536652, 1382896

398. 1513TACRitr
   13,15-O-didesmethyl tacrolimus [endoplasmic reticulum] ⇌ 13,15-O-didesmethyl tacrolimus [cytosol]

399. efflux of 13,15-O-didesmethyl tacrolimus into intestinal lumen by ABC transporter
   ATP [cytosol] + H2O [cytosol] + 13,15-O-didesmethyl tacrolimus [cytosol] → ADP [cytosol] + H+ [cytosol] + Pi [cytosol] + 13,15-O-didesmethyl tacrolimus [extracellular]
   Evidence: PMID 12190331

400. exit of 13,15-O-didesmethyl tacrolimus into portal blood
   13,15-O-didesmethyl tacrolimus [cytosol] ⇌ 13,15-O-didesmethyl tacrolimus [extracellular]
   Evidence: PMID 12676880, 8732283, 12676880

401. 13DMTitr
   13-O-desmethyl tacrolimus, 13-DMT or M-I [endoplasmic reticulum] ⇌ 13-O-desmethyl tacrolimus, 13-DMT or M-I [cytosol]

402. efflux of 13-O-desmethyl tacrolimus into intestinal lumen by ABC transporter
   ATP [cytosol] + H2O [cytosol] + 13-O-desmethyl tacrolimus, 13-DMT or M-I [cytosol] → ADP [cytosol] + H+ [cytosol] + Pi [cytosol] + 13-O-desmethyl tacrolimus, 13-DMT or M-I [extracellular]
   Evidence: PMID 12190331

403. exit of 13-O-desmethyl tacrolimus into portal blood
   13-O-desmethyl tacrolimus, 13-DMT or M-I [cytosol] ⇌ 13-O-desmethyl tacrolimus, 13-DMT or M-I [extracellular]
   Evidence: PMID 12676880, 8732283, 12676880

404. oxidation of 4-OH-midazolam to 1,4-Dihydroxy-midazolam in hepatocytes, EC 1.14.13.-, 1.14.14.1
   H+ + NADPH + O2 + 4-OH-midazolam → H2O + NADP+ + 1,4-Dihydroxy-midazolam  (endoplasmic reticulum)
   Genes: CYP3A5 or CYP3A4
   Evidence: PMID 8689807, 3196361, 8185679, 18256203, 17635335

405. 14HMDZitr
   1,4-Dihydroxy-midazolam [endoplasmic reticulum] ⇌ 1,4-Dihydroxy-midazolam [cytosol]

406. efflux of 1,4-Dihydroxy-midazolam into hepatic vein
   1,4-Dihydroxy-midazolam [cytosol] ⇌ 1,4-Dihydroxy-midazolam [extracellular]
   Evidence: PMID 18256203, 7199324

407. oxidation of 1-OH-midazolam to 1,4-Dihydroxy-midazolam in hepatocytes, EC 1.14.13.-, 1.14.14.1
   H+ + NADPH + O2 + 1'-OH-midazolam → H2O + NADP+ + 1,4-Dihydroxy-midazolam  (endoplasmic reticulum)
   Genes: CYP3A5 or CYP3A4
   Evidence: PMID 8689807, 3196361, 8185679, 18256203, 17635335

408. demthylation of 15-O-desmethyl tacrolimus to 13,15-O-didesmethyl tacrolimus in hepatocytes
   H+ + SAH + 15-DMT or M-III, 15-O-desmethyl tacrolimus → SAM + 13,15-O-didesmethyl tacrolimus  (endoplasmic reticulum)
   Evidence: PMID 12190331, 7536652, 17965516

409. demethylation of 15-O-desmethyl tacrolimus to 15, 31-O-Didesmethyl-tacrolimus in hepatocytes
   H+ + SAH + 15-DMT or M-III, 15-O-desmethyl tacrolimus → SAM + 15,31-O-Didesmethyl-tacrolimus  (endoplasmic reticulum)
   Evidence: PMID 12190331, 7536652, 17965516

410. 1531TACRitr
   15,31-O-Didesmethyl-tacrolimus [endoplasmic reticulum] ⇌ 15,31-O-Didesmethyl-tacrolimus [cytosol]

411. efflux of 15, 31-O-Didesmethyl-tacrolimus into bile
   ATP [cytosol] + H2O [cytosol] + 15,31-O-Didesmethyl-tacrolimus [cytosol] → ADP [cytosol] + H+ [cytosol] + Pi [cytosol] + 15,31-O-Didesmethyl-tacrolimus [extracellular]
   Evidence: PMID 10348790, 17965516, 12190331, 7534100

412. exit of 15, 31-O-Didesmethyl-tacrolimus into hepatic vein
   15,31-O-Didesmethyl-tacrolimus [cytosol] → 15,31-O-Didesmethyl-tacrolimus [extracellular]
   Evidence: PMID 10348790, 17965516, 12190331, 7534100

413. demethylation of 31-O-desmethyl tacrolimus to 15, 31-O-Didesmethyl-tacrolimus in hepatocytes
   H+ + SAH + 31-DMT or M-II, 31-O-desmethyl tacrolimus → SAM + 15,31-O-Didesmethyl-tacrolimus  (endoplasmic reticulum)
   Evidence: PMID 12190331, 7536652, 17965516

414. demethylation of tacrolimus to 15-O-desmethyl tacrolimus in hepatocytes
   H+ + SAH + Tacrolimus → SAM + 15-DMT or M-III, 15-O-desmethyl tacrolimus  (endoplasmic reticulum)
   Evidence: PMID 16501005, 12190331, 7536652, 1382896

415. 15DMTitr
   15-DMT or M-III, 15-O-desmethyl tacrolimus [endoplasmic reticulum] ⇌ 15-DMT or M-III, 15-O-desmethyl tacrolimus [cytosol]

416. efflux of 15-O-desmethyl tacrolimus into intestinal lumen by ABC transporter
   ATP [cytosol] + H2O [cytosol] + 15-DMT or M-III, 15-O-desmethyl tacrolimus [cytosol] → ADP [cytosol] + H+ [cytosol] + Pi [cytosol] + 15-DMT or M-III, 15-O-desmethyl tacrolimus [extracellular]
   Evidence: PMID 12190331

417. exit of 15-O-desmethyl tacrolimus into portal blood
   15-DMT or M-III, 15-O-desmethyl tacrolimus [cytosol] ⇌ 15-DMT or M-III, 15-O-desmethyl tacrolimus [extracellular]
   Evidence: PMID 12676880, 8732283, 12676880

418. glucuronidation of 1-OH-midazolam in enterocytes
   UDP-glucuronate + 1'-OH-midazolam → H+ + UDP + 1'-OH-midazolam-glucuronide  (endoplasmic reticulum)
   Genes: UGT2B4 or UGT2B7 or UGT1A4
   Evidence: PMID 17998299

419. oxidation of midazolam to 1-OH-midazolam in hepatocytes, EC 1.14.13.-, 1.14.14.1
   H+ + NADPH + O2 + Midazolam → H2O + NADP+ + 1'-OH-midazolam  (endoplasmic reticulum)
   Genes: CYP3A5 or CYP3A4
   Evidence: PMID 8689807, 3196361, 8185679, 18256203, 17635335

420. 1OHMDZitr
   1'-OH-midazolam [endoplasmic reticulum] ⇌ 1'-OH-midazolam [cytosol]

421. efflux of 1-OH-midazolam into portal blood
   1'-OH-midazolam [cytosol] ⇌ 1'-OH-midazolam [extracellular]
   Evidence: PMID 17498391

422. demethylation of tacrolimus to 31-O-desmethyl tacrolimus in hepatocytes
   H+ + SAH + Tacrolimus → SAM + 31-DMT or M-II, 31-O-desmethyl tacrolimus  (endoplasmic reticulum)
   Evidence: PMID 16501005, 12190331, 7536652, 1382896

423. 31DMTitr
   31-DMT or M-II, 31-O-desmethyl tacrolimus [endoplasmic reticulum] ⇌ 31-DMT or M-II, 31-O-desmethyl tacrolimus [cytosol]

424. efflux of 31-O-desmethyl tacrolimus into intestinal lumen by ABC transporter
   ATP [cytosol] + H2O [cytosol] + 31-DMT or M-II, 31-O-desmethyl tacrolimus [cytosol] → ADP [cytosol] + H+ [cytosol] + Pi [cytosol] + 31-DMT or M-II, 31-O-desmethyl tacrolimus [extracellular]
   Evidence: PMID 12190331

425. exit of 31-O-desmethyl tacrolimus into portal blood
   31-DMT or M-II, 31-O-desmethyl tacrolimus [cytosol] ⇌ 31-DMT or M-II, 31-O-desmethyl tacrolimus [extracellular]
   Evidence: PMID 12676880, 8732283, 12676880

426. conversion of 3-hydroxy-lovastatin lactone to acid form, EC 3.1.1.2
   H2O + 3''-hydroxy-lovastatin lactone form → H+ + 3''-hydroxy-lovastatin acid form  (cytosol)
   Genes: PON3
   Evidence: PMID 1929403

Subsystem: Drug metabolism